AGORA2 Escherichia coli str K 12 substr MG1655star, a genome-scale metabolic model of Escherichia coli str K 12 substr MG1655star: subsystems with one or two reactions

- 3-hydroxypropanoyl-CoA(4-) ⇌ H2O + acryloyl-CoA(4-) in the cytosol. 3-Hydroxypropionyl-CoA hydro-lyase, encoded by TAGB_RS19385 or TAGB_RS11800.
Subsystem: Carbon fixation pathways in prokaryotes

- CoA + 3-Oxoadipyl-CoA → Acetyl-CoA + Succinyl-CoA in the cytosol. 3-oxoadipyl-CoA thiolase (EC 2.3.1.174), no gene assigned.
Subsystem: Benzoate degradation

- 4-nitrophenyl phosphate(2-) + H2O → H+ + phosphate + 4-Hydroxynitrobenzene, p-Nitrophenol in the cytosol. 4-Nitrophenyl phosphate phosphohydrolase (EC 3.1.3.1, 3.1.3.2, 3.1.3.41), encoded by TAGB_RS01900.
- Benzamide + H2O → benzoate + Ammonium in the cytosol. Acylamide aminohydrolase (EC 3.5.1.4), encoded by TAGB_RS26565 or TAGB_RS01070.
Subsystem: Aminobenzoate degradation

- 4-Aminobutanal + H2O + NAD+ → 4-Aminobutanoate + 2 H+ + NADH in the cytosol. Aminobutyraldehyde Dehydrogenase (EC 1.2.1.-, 1.2.1.19, 1.2.1.3), encoded by TAGB_RS07275.
- L-aspartate + H+ → beta-alanine + CO2 in the cytosol. Aspartate 1-Decarboxylase (EC 4.1.1.11, 4.1.1.15), encoded by 879462.4.125.peg.
Subsystem: Beta-alanine metabolism

- Benzamide [extracellular space] ⇌ Benzamide [periplasm]. Benzamide diffusion extracellular to periplasm, no gene assigned.
Subsystem: Transport, extracellular

- H2O + Isochorismate → 2,3-Dihydro-2,3-dihydroxybenzoate + Pyruvate in the cytosol. isochorismatase (EC 3.3.2.1), encoded by TAGB_RS02980.
- 2,3-Dihydro-2,3-dihydroxybenzoate + NAD+ ⇌ 2,3-Dihydroxybenzoate + H+ + NADH in the cytosol. 2,3-dihydro-2,3-dihydroxybenzoate dehydrogenase (EC 1.3.1.28), encoded by TAGB_RS02985.
Subsystem: Biosynthesis of siderophore group nonribosomal peptides

- dTTP + D-Glucose 1-phosphate + H+ → dTDP-glucose(2-) + Diphosphate in the cytosol. Glucose-1-Phosphate Thymidylyltransferase (EC 2.7.7.24), encoded by TAGB_RS10265 or TAGB_RS19100 or TAGB_RS01790.
- dTDP-glucose(2-) → dTDP-4-dehydro-6-deoxy-alpha-D-glucose(2-) + H2O in the cytosol. DTDPglucose 4, 6-Dehydratase (EC 4.2.1.46), encoded by TAGB_RS10275 or TAGB_RS19095.
Subsystem: Nucleotide sugar metabolism

- H2O + Lactulose → D-Fructose + D-Galactose in the cytosol. B-galactosidase (Lactulose), encoded by 879462.4.3104_12.peg or 879462.4.338_12.peg.
Subsystem: Heparan sulfate degradation

- L-Glutamyl-tRNA(Glu) + H+ + NADPH → L-Glutamate 1-semialdehyde + NADP+ + tRNA (Glu) in the cytosol. glutamyl-tRNA reductase (EC 1.2.1.70), encoded by TAGB_RS06065.
- ATP + L-glutamate + tRNA (Glu) → AMP + L-Glutamyl-tRNA(Glu) + Diphosphate in the cytosol. Glutamyl-tRNA synthetase (EC 6.1.1.17), encoded by TAGB_RS12110.
Subsystem: tRNA Charging

- CO2 + H2O ⇌ H+ + Bicarbonate in the cytosol. Carboxylic Acid Dissociation (EC 4.2.1.1), encoded by TAGB_RS01690 or TAGB_RS00595.
Subsystem: Miscellaneous

- Isopentenyl diphosphate ⇌ Dimethylallyl diphosphate in the cytosol. Isopentenyl-Diphosphate D-Isomerase (EC 5.3.3.2), encoded by TAGB_RS14555.
Subsystem: Squalene and cholesterol synthesis

- H2O + Diphosphate → H+ + 2 phosphate in the cytosol. Inorganic Diphosphatase (EC 3.6.1.1), encoded by TAGB_RS21355.
Subsystem: Oxidative phosphorylation

- ATP + H2O + Selenide → AMP + phosphate + Selenophosphate in the cytosol. Selenophosphate Synthase (EC 2.7.9.3), encoded by TAGB_RS08900.
Subsystem: Selenoamino acid metabolism

- Naphthyl-2-methyl-succinic acid + Succinyl-CoA ⇌ Naphthyl-2-methyl-succinyl-CoA + Succinate in the cytosol. Acetyl-CoA:acetoacetyl-CoA transferase, alpha subunit (EC 2.8.3.8) (EC 2.8.3.-), encoded by (TAGB_RS11190 or TAGB_RS08545) and (TAGB_RS11185 or TAGB_RS08545).
Subsystem: Naphthalene degradation